Lreu_draft_3 (Lactobacillus_reuteri_MM41A_GEM): Alanine and Aspartate Metabolism
Organism: Limosilactobacillus reuteri
7 reactions and 11 genes.
The model file names no subsystems; reactions are grouped by the subsystem or pathway that their identifiers have in BiGG, VMH, KEGG or MetaCyc, so a group may be only a fragment of its pathway.

1. Alanine racemase (ALAR), EC 5.1.1.1
   L-Alanine ⇌ D-Alanine  (cytosol)
   Genes: MBLCLPDI_00273 or b4053_missing
   Rhea 20249, 20250; KEGG R00401; MetaNetX MNXR95693

2. L-alanine transaminase (ALATA_L), EC 2.6.1.2
   2-Oxoglutarate + L-Alanine ⇌ L-Glutamate + Pyruvate  (cytosol)
   Genes: b2290_missing or MBLCLPDI_00378
   Rhea 19453, 19454; KEGG R00258; MetaNetX MNXR95698

3. aspartate transaminase (ASPTA), EC 2.6.1.1
   2-Oxoglutarate + L-Aspartate ⇌ L-Glutamate + Oxaloacetate  (cytosol)
   Genes: MBLCLPDI_00378
   Rhea 21824, 21825; KEGG R00355; MetaNetX MNXR96079

4. Aspartate racemase (ASPR), EC 5.1.1.13
   D-Aspartate ⇌ L-Aspartate  (cytosol)
   Genes: MBLCLPDI_00308
   Rhea 14973, 14974; KEGG R00491; MetaNetX MNXR96097

5. Asparagine synthase (glutamine-hydrolysing) (ASNS1), EC 6.3.5.4
   L-Aspartate + ATP + L-Glutamine + H2O → AMP + L-Asparagine + L-Glutamate + H+ + Diphosphate  (cytosol)
   Genes: (LLMG_RS01910_missing or MBLCLPDI_02103) or (MBLCLPDI_02103 or lp_3085_missing)
   Rhea 12228, 12229; KEGG R00578; MetaNetX MNXR96059

6. L-asparaginase (ASNN), EC 3.5.1.1, 3.5.1.38, 3.5.5.4
   L-Asparagine + H2O → L-Aspartate + Ammonium  (cytosol)
   Genes: MBLCLPDI_02065 or b0828_missing
   Rhea 21016, 21017; KEGG R00485; MetaNetX MNXR96056

7. Asparagine synthetase (ASNS2), EC 6.3.1.1, 6.3.5.4
   L-Aspartate + ATP + Ammonium → AMP + L-Asparagine + H+ + Diphosphate  (cytosol)
   Genes: MBLCLPDI_02050 or MBLCLPDI_02103
   Rhea 11372, 11373; KEGG R00483; MetaNetX MNXR96060

Genes: MBLCLPDI_00273, b4053_missing, b2290_missing, MBLCLPDI_00378, MBLCLPDI_02065, b0828_missing, LLMG_RS01910_missing, MBLCLPDI_02103, lp_3085_missing, MBLCLPDI_02050, MBLCLPDI_00308